gondoate biosynthesis (anaerobic) in an organism or community that the file does not name
Subsystem of GCA_013009555.1 (dienerlab/2026_strain_course), a genome-scale metabolic model of an organism or community that the file does not name. It holds 75 reactions and 10 genes.

reaction | equation | compartment | EC | gene rule | PMID
Dodecanoyl-[acyl-carrier protein]:malonyl-CoA C-acyltransferase(decarboxylating, oxoacyl- and enoyl-reducing) | H+ + NADH + (2E)-Dodecenoyl-[acp] => NAD + Dodecanoyl-ACP | cytosol | 2.3.1.85, 2.3.1.86 | CP046176_1_1600 or CP046176_1_1691 or CP046176_1_345 | -
dodecanoyl-[acyl-carrier-protein]:malonyl-[acyl-carrier-protein] C-acyltransferase (decarboxylating) | H+ + Dodecanoyl-ACP + Malonyl-acyl-carrierprotein- => CO2 + 3-oxotetradecanoyl-acp + ACP | cytosol | 2.3.1.85, 2.3.1.86 | CP046176_1_1600 or CP046176_1_345 or CP046176_1_3685 or CP046176_1_4310 or CP046176_1_4318 or CP046176_1_4351 | -
(3R)-3-Hydroxytetradecanoyl-[acyl-carrier-protein]:NADP+ oxidoreductase | NADP + HMA <=> H+ + NADPH + 3-oxotetradecanoyl-acp | cytosol | 2.3.1.85, 2.3.1.86 | CP046176_1_1600 or CP046176_1_345 or CP046176_1_3640 or CP046176_1_4309 | -
(3R)-3-Hydroxybutanoyl-[acyl-carrier-protein] hydro-lyase | (R)-3-Hydroxybutanoyl-[acyl-carrier protein] => H2O + But-2-enoyl-[acyl-carrier protein] | cytosol | 4.2.1.59 | CP046176_1_3335 | -
Butyryl-[acyl-carrier protein]:malonyl-CoA C-acyltransferase(decarboxylating, oxoacyl- and enoyl-reducing) | H+ + NADH + But-2-enoyl-[acyl-carrier protein] => NAD + Butyryl-ACP | cytosol | 2.3.1.85, 2.3.1.86 | CP046176_1_1600 or CP046176_1_1691 or CP046176_1_345 | -
butyryl-[acyl-carrier protein]:malonyl-[acyl-carrier-protein] C-acyltransferase (decarboxylating) | H+ + Butyryl-ACP + Malonyl-acyl-carrierprotein- => CO2 + 3-Oxohexanoyl-[acp] + ACP | cytosol | 2.3.1.85, 2.3.1.86 | CP046176_1_1600 or CP046176_1_345 or CP046176_1_3685 or CP046176_1_4310 or CP046176_1_4318 or CP046176_1_4351 | -
(3R)-3-Hydroxyhexanoyl-[acyl-carrier-protein]:NADP+ oxidoreductase | NADP + D-3-Hydroxyhexanoyl-[acp] <=> H+ + NADPH + 3-Oxohexanoyl-[acp] | cytosol | 2.3.1.85, 2.3.1.86 | CP046176_1_1600 or CP046176_1_345 or CP046176_1_3640 or CP046176_1_4309 | -
3-hydroxyacyl-[acyl-carrier-protein] dehydratase (n-C4:0) | (R)-3-Hydroxyacyl-[acyl-carrier protein] <=> H2O + But-2-enoyl-[acyl-carrier protein] | cytosol | 4.2.1.59 | CP046176_1_3335 | -
(3R)-3-Hydroxybutanoyl-[acyl-carrier-protein] hydro-lyase | D-3-Hydroxyhexanoyl-[acp] <=> H2O + (2E)-Hexenoyl-[acp] | cytosol | 2.3.1.85, 2.3.1.86 | CP046176_1_1600 or CP046176_1_3335 or CP046176_1_345 | -
Hexanoyl-[acyl-carrier protein]:malonyl-CoA C-acyltransferase(decarboxylating, oxoacyl- and enoyl-reducing) | H+ + NADH + (2E)-Hexenoyl-[acp] => NAD + Hexanoyl-ACP | cytosol | 2.3.1.85, 2.3.1.86 | CP046176_1_1600 or CP046176_1_1691 or CP046176_1_345 | -
hexanoyl-[acyl-carrier protein]:malonyl-[acyl-carrier-protein] C-acyltransferase (decarboxylating) | H+ + Hexanoyl-ACP + Malonyl-acyl-carrierprotein- => CO2 + 3-oxooctanoyl-acp + ACP | cytosol | 2.3.1.85, 2.3.1.86 | CP046176_1_1600 or CP046176_1_345 or CP046176_1_3685 or CP046176_1_4310 or CP046176_1_4318 or CP046176_1_4351 | -
(3R)-3-Hydroxyoctanoyl-[acyl-carrier-protein]:NADP+ oxidoreductase | NADP + (R)-3-Hydroxyoctanoyl-[acyl-carrier protein] <=> H+ + NADPH + 3-oxooctanoyl-acp | cytosol | 2.3.1.85, 2.3.1.86 | CP046176_1_1600 or CP046176_1_345 or CP046176_1_3640 or CP046176_1_4309 | -
(3R)-3-Hydroxypalmitoyl-[acyl-carrier-protein] hydro-lyase | R-3-hydroxypalmitoyl-acyl-carrierprotein- <=> H2O + (2E)-Hexadecenoyl-[acp] | cytosol | 2.3.1.85, 2.3.1.86 | CP046176_1_1600 or CP046176_1_3335 or CP046176_1_345 | -
Hexadecanoyl-[acyl-carrier protein]:malonyl-CoA C-acyltransferase(decarboxylating, oxoacyl- and enoyl-reducing) | H+ + NADH + (2E)-Hexadecenoyl-[acp] => NAD + hexadecanoyl-acp | cytosol | 2.3.1.85, 2.3.1.86 | CP046176_1_1600 or CP046176_1_1691 or CP046176_1_345 | -
trans hexadecenoyl-[acp] reductase | H+ + NADH + (2E)-Hexadecenoyl-[acp] => NAD + Palmitoyl-ACP | cytosol | 1.3.1.9 | CP046176_1_1691 | -
3-oxoacyl-[acyl-carrier-protein] synthase (n-C18:0) | H+ + Malonyl-acyl-carrierprotein- + Palmitoyl-ACP => CO2 + ACP + 3-Oxooctadecanoyl-[acyl-carrier protein] | cytosol | 2.3.1.179, 2.3.1.41 | CP046176_1_4310 or CP046176_1_4318 or CP046176_1_4351 | -
3-oxoacyl-[acyl-carrier-protein] reductase (n-C18:0) | H+ + NADPH + 3-Oxooctadecanoyl-[acyl-carrier protein] <=> NADP + R-3-Hydroxyoctadecanoyl-acyl-carrierprotein- | cytosol | 1.1.1.100 | CP046176_1_3640 or CP046176_1_4309 | -
3-hydroxyacyl-[acyl-carrier-protein] dehydratase (n-C18:0) | R-3-Hydroxyoctadecanoyl-acyl-carrierprotein- => H2O + trans-octadec-2-enoyl-[acyl-carrier protein] | cytosol | 4.2.1.59 | CP046176_1_3335 | -
(3R)-3-Hydroxybutanoyl-[acyl-carrier-protein] hydro-lyase | (R)-3-Hydroxyoctanoyl-[acyl-carrier protein] => H2O + (2E)-Octenoyl-[acp] | cytosol | 2.3.1.85, 2.3.1.86 | CP046176_1_1600 or CP046176_1_3335 or CP046176_1_345 | -
Octanoyl-[acyl-carrier protein]:malonyl-CoA C-acyltransferase(decarboxylating, oxoacyl- and enoyl-reducing) | H+ + NADH + (2E)-Octenoyl-[acp] => NAD + Octanoyl-ACP | cytosol | 2.3.1.85, 2.3.1.86 | CP046176_1_1600 or CP046176_1_1691 or CP046176_1_345 | -
Octanoyl-[acyl-carrier protein]:malonyl-[acyl-carrier-protein] C-acyltransferase (decarboxylating) | H+ + Octanoyl-ACP + Malonyl-acyl-carrierprotein- => CO2 + 3-oxodecanoyl-acp + ACP | cytosol | 2.3.1.85, 2.3.1.86 | CP046176_1_1600 or CP046176_1_345 or CP046176_1_3685 or CP046176_1_4310 or CP046176_1_4318 or CP046176_1_4351 | -
(3R)-3-Hydroxydecanoyl-[acyl-carrier-protein]:NADP+ oxidoreductase | H+ + NADPH + 3-oxodecanoyl-acp => NADP + (R)-3-Hydroxydecanoyl-[acyl-carrier protein] | cytosol | 2.3.1.85, 2.3.1.86 | CP046176_1_1600 or CP046176_1_345 or CP046176_1_3640 or CP046176_1_4309 | -
(3R)-3-Hydroxybutanoyl-[acyl-carrier-protein] hydro-lyase | (R)-3-Hydroxydecanoyl-[acyl-carrier protein] <=> H2O + (2E)-Decenoyl-[acp] | cytosol | 2.3.1.85, 2.3.1.86 | CP046176_1_1600 or CP046176_1_3335 or CP046176_1_345 | -
Decanoyl-[acyl-carrier protein]:malonyl-CoA C-acyltransferase(decarboxylating, oxoacyl- and enoyl-reducing) | H+ + NADH + (2E)-Decenoyl-[acp] => NAD + Decanoyl-ACP | cytosol | 2.3.1.85, 2.3.1.86 | CP046176_1_1600 or CP046176_1_1691 or CP046176_1_345 | -
Decanoyl-[acyl-carrier protein]:malonyl-[acyl-carrier-protein] C-acyltransferase (decarboxylating) | H+ + Decanoyl-ACP + Malonyl-acyl-carrierprotein- => CO2 + 3-oxododecanoyl-acp + ACP | cytosol | 2.3.1.85, 2.3.1.86 | CP046176_1_1600 or CP046176_1_345 or CP046176_1_3685 or CP046176_1_4310 or CP046176_1_4318 or CP046176_1_4351 | -
(3R)-3-Hydroxydodecanoyl-[acyl-carrier-protein]:NADP+ oxidoreductase | NADP + D-3-Hydroxydodecanoyl-[acp] <=> H+ + NADPH + 3-oxododecanoyl-acp | cytosol | 2.3.1.85, 2.3.1.86 | CP046176_1_1600 or CP046176_1_345 or CP046176_1_3640 or CP046176_1_4309 | -
(3R)-3-Hydroxypalmitoyl-[acyl-carrier-protein] hydro-lyase | HMA <=> H2O + (2E)-Tetradecenoyl-[acp] | cytosol | 2.3.1.85, 2.3.1.86 | CP046176_1_1600 or CP046176_1_3335 or CP046176_1_345 | -
Tetradecanoyl-[acyl-carrier protein]:malonyl-CoA C-acyltransferase(decarboxylating, oxoacyl- and enoyl-reducing) | H+ + NADH + (2E)-Tetradecenoyl-[acp] => NAD + Myristoyl-ACP | cytosol | 2.3.1.85, 2.3.1.86 | CP046176_1_1600 or CP046176_1_1691 or CP046176_1_345 | -
Tetradecanoyl-[acyl-carrier protein]:malonyl-[acyl-carrier-protein] C-acyltransferase (decarboxylating) | H+ + Myristoyl-ACP + Malonyl-acyl-carrierprotein- => CO2 + 3-oxohexadecanoyl-acp + ACP | cytosol | 2.3.1.85, 2.3.1.86 | CP046176_1_1600 or CP046176_1_345 or CP046176_1_3685 or CP046176_1_4310 or CP046176_1_4318 or CP046176_1_4351 | -
(3R)-3-Hydroxypalmitoyl-[acyl-carrier-protein]:NADP+ oxidoreductase | NADP + R-3-hydroxypalmitoyl-acyl-carrierprotein- <=> H+ + NADPH + 3-oxohexadecanoyl-acp | cytosol | 2.3.1.85, 2.3.1.86 | CP046176_1_1600 or CP046176_1_345 or CP046176_1_3640 or CP046176_1_4309 | -
(3R)-3-Hydroxybutanoyl-[acyl-carrier protein]:NADP+ oxidoreductase | NADP + (R)-3-Hydroxybutanoyl-[acyl-carrier protein] <=> H+ + NADPH + Acetoacetyl-ACP | cytosol | 2.3.1.85, 2.3.1.86 | CP046176_1_1600 or CP046176_1_345 or CP046176_1_3640 or CP046176_1_4309 | -
Acyl-[acyl-carrier-protein]:malonyl-[acyl-carrier-protein] C-acyltransferase (decarboxylating) | H+ + Malonyl-acyl-carrierprotein- + Acetyl-ACP => CO2 + Acetoacetyl-ACP + ACP | cytosol | 2.3.1.85, 2.3.1.86 | CP046176_1_1600 or CP046176_1_345 or CP046176_1_3685 or CP046176_1_4310 or CP046176_1_4318 or CP046176_1_4351 | -
4-methyl-3-oxo-hexanoyl-ACP:NADP+ oxidoreductase | H+ + NADPH + 4-methyl-3-oxo-hexanoyl-ACP <=> NADP + 4-methyl-3-hydroxy-hexanoyl-ACP | cytosol | 1.1.1.100 | CP046176_1_3640 or CP046176_1_4309 | -
6-methyl-3-oxo-octanoyl-ACP:NADP+ oxidoreductase | H+ + NADPH + 6-methyl-3-oxo-octanoyl-ACP <=> NADP + 6-methyl-3-hydroxy-octanoyl-ACP | cytosol | 1.1.1.100 | CP046176_1_3640 or CP046176_1_4309 | -
8-methyl-3-oxo-decanoyl-ACP:NADP+ oxidoreductase | H+ + NADPH + 8-methyl-3-oxo-decanoyl-ACP <=> NADP + 8-methyl-3-hydroxy-decanoyl-ACP | cytosol | 1.1.1.100 | CP046176_1_3640 or CP046176_1_4309 | -
10-methyl-3-oxo-dodecanoyl-ACP:NADP+ oxidoreductase | H+ + NADPH + 10-methyl-3-oxo-dodecanoyl-ACP <=> NADP + 10-methyl-3-hydroxy-dodecanoyl-ACP | cytosol | 1.1.1.100 | CP046176_1_3640 or CP046176_1_4309 | -
12-methyl-3-oxo-tetra-decanoyl-ACP:NADP+ oxidoreductase | H+ + NADPH + 12-methyl-3-oxo-tetra-decanoyl-ACP <=> NADP + 12-methyl-3-hydroxy-tetra-decanoyl-ACP | cytosol | 1.1.1.100 | CP046176_1_3640 or CP046176_1_4309 | -
14-methyl-3-oxo-hexa-decanoyl-ACP:NADP+ oxidoreductase | H+ + NADPH + 14-methyl-3-oxo-hexa-decanoyl-ACP <=> NADP + 14-methyl-3-hydroxy-hexa-decanoyl-ACP | cytosol | 1.1.1.100 | CP046176_1_3640 or CP046176_1_4309 | -
5-methyl-3-oxo-hexanoyl-ACP:NADP+ oxidoreductase | H+ + NADPH + 5-methyl-3-oxo-hexanoyl-ACP <=> NADP + 5-methyl-3-hydroxy-hexanoyl-ACP | cytosol | 1.1.1.100 | CP046176_1_3640 or CP046176_1_4309 | -
7-methyl-3-oxo-octanoyl-ACP:NADP+ oxidoreductase | H+ + NADPH + 7-methyl-3-oxo-octanoyl-ACP <=> NADP + 7-methyl-3-hydroxy-octanoyl-ACP | cytosol | 1.1.1.100 | CP046176_1_3640 or CP046176_1_4309 | -
9-methyl-3-oxo-decanoyl-ACP:NADP+ oxidoreductase | H+ + NADPH + 9-methyl-3-oxo-decanoyl-ACP <=> NADP + 9-methyl-3-hydroxy-decanoyl-ACP | cytosol | 1.1.1.100 | CP046176_1_3640 or CP046176_1_4309 | -
11-methyl-3-oxo-dodecanoyl-ACP:NADP+ oxidoreductase | H+ + NADPH + 11-methyl-3-oxo-dodecanoyl-ACP <=> NADP + 11-methyl-3-hydroxy-dodecanoyl-ACP | cytosol | 1.1.1.100 | CP046176_1_3640 or CP046176_1_4309 | -
13-methyl-3-oxo-tetra-decanoyl-ACP:NADP+ oxidoreductase | H+ + NADPH + 13-methyl-3-oxo-tetra-decanoyl-ACP <=> NADP + 13-methyl-3-hydroxy-tetra-decanoyl-ACP | cytosol | 1.1.1.100 | CP046176_1_3640 or CP046176_1_4309 | -
15-methyl-3-oxo-hexa-decanoyl-ACP:NADP+ oxidoreductase | H+ + NADPH + 15-methyl-3-oxo-hexa-decanoyl-ACP <=> NADP + 15-methyl-3-hydroxy-hexa-decanoyl-ACP | cytosol | 1.1.1.100 | CP046176_1_3640 or CP046176_1_4309 | -
4-methyl-3-oxo-pentanoyl-ACP:NADP+ oxidoreductase | H+ + NADPH + 4-methyl-3-oxo-pentanoyl-ACP <=> NADP + 4-methyl-3-hydroxy-pentanoyl-ACP | cytosol | 1.1.1.100 | CP046176_1_3640 or CP046176_1_4309 | -
6-methyl-3-oxo-heptanoyl-ACP:NADP+ oxidoreductase | H+ + NADPH + 6-methyl-3-oxo-heptanoyl-ACP <=> NADP + 6-methyl-3-hydroxy-heptanoyl-ACP | cytosol | 1.1.1.100 | CP046176_1_3640 or CP046176_1_4309 | -
8-methyl-3-oxo-nonanoyl-ACP:NADP+ oxidoreductase | H+ + NADPH + 8-methyl-3-oxo-nonanoyl-ACP <=> NADP + 8-methyl-3-hydroxy-nonanoyl-ACP | cytosol | 1.1.1.100 | CP046176_1_3640 or CP046176_1_4309 | -
10-methyl-3-oxo-undecanoyl-ACP:NADP+ oxidoreductase | H+ + NADPH + 10-methyl-3-oxo-undecanoyl-ACP <=> NADP + 10-methyl-3-hydroxy-undecanoyl-ACP | cytosol | 1.1.1.100 | CP046176_1_3640 or CP046176_1_4309 | -
12-methyl-3-oxo-tridecanoyl-ACP:NADP+ oxidoreductase | H+ + NADPH + 12-methyl-3-oxo-tridecanoyl-ACP <=> NADP + 12-methyl-3-hydroxy-tridecanoyl-ACP | cytosol | 1.1.1.100 | CP046176_1_3640 or CP046176_1_4309 | -
14-methyl-3-oxo-pentadecanoyl-ACP:NADP+ oxidoreductase | H+ + NADPH + 14-methyl-3-oxo-pentadecanoyl-ACP <=> NADP + 14-methyl-3-hydroxy-pentadecanoyl-ACP | cytosol | 1.1.1.100 | CP046176_1_3640 or CP046176_1_4309 | -
3-Hydroxyoctodecanoyl-ACP:NADP+ oxidoreductase | H+ + NADPH + 3-Oxooctodecanoyl-ACP <=> NADP + 3-Hydroxyoctodecanoyl-ACP | cytosol | 1.1.1.100 | CP046176_1_3640 or CP046176_1_4309 | -
acyl-[acyl-carrier-protein]:NAD+ oxidoreductase | H+ + NADH + trans-2,3-Dehydroacyl-[acyl-carrier protein] => NAD + Acyl-[acyl-carrier protein] | cytosol | 1.3.1.9 | CP046176_1_1691 | -
(3R)-3-Hydroxypalmitoyl-[acyl-carrier protein] hydro-lyase | R-3-hydroxypalmitoyl-acyl-carrierprotein- <=> H2O + 2-Hexadecenoyl-[acyl-carrier protein] | cytosol | 4.2.1.59 | CP046176_1_3335 | -
rxn07579 | H+ + NADH + (2E)-Octadecenoyl-[acp] => NAD + Stearoyl-[acyl-carrier protein] | cytosol | 1.3.1.9 | CP046176_1_1691 | -
3-oxoacyl-[acyl-carrier-protein] synthase (n-C12:1) | H+ + Malonyl-acyl-carrierprotein- + cis-dec-3-enoyl-[acyl-carrier protein] => CO2 + ACP + 3-oxo-cis-dodec-5-enoyl-[acyl-carrier protein] | cytosol | 2.3.1.179, 2.3.1.41 | CP046176_1_4310 or CP046176_1_4318 or CP046176_1_4351 | -
3-oxoacyl-[acyl-carrier-protein] reductase (n-C12:1) | H+ + NADPH + 3-oxo-cis-dodec-5-enoyl-[acyl-carrier protein] <=> NADP + (R)-3-hydroxy-cis-dodec-5-enoyl-[acyl-carrier protein] | cytosol | 1.1.1.100 | CP046176_1_3640 or CP046176_1_4309 | -
3-hydroxyacyl-[acyl-carrier-protein] dehydratase (n-C12:1) | (R)-3-hydroxy-cis-dodec-5-enoyl-[acyl-carrier protein] => H2O + trans-3-cis-5-dodecenoyl-[acyl-carrier protein] | cytosol | 4.2.1.59 | CP046176_1_3335 | -
enoyl-[acyl-carrier-protein] reductase (NADH) (n-C12:1) | H+ + NADH + trans-3-cis-5-dodecenoyl-[acyl-carrier protein] <=> NAD + cis-dodec-5-enoyl-[acyl-carrier protein] | cytosol | 1.3.1.9 | CP046176_1_1691 | -
3-oxoacyl-[acyl-carrier-protein] synthase (n-C14:1) | H+ + Malonyl-acyl-carrierprotein- + cis-dodec-5-enoyl-[acyl-carrier protein] => CO2 + ACP + 3-oxo-cis-myristol-7-eoyl-[acyl-carrier protein] | cytosol | 2.3.1.179, 2.3.1.41 | CP046176_1_4310 or CP046176_1_4318 or CP046176_1_4351 | -
3-oxoacyl-[acyl-carrier-protein] reductase (n-C14:1) | H+ + NADPH + 3-oxo-cis-myristol-7-eoyl-[acyl-carrier protein] <=> NADP + (R)-3-hydroxy-cis-myristol-7-eoyl-[acyl-carrier protein] | cytosol | 1.1.1.100 | CP046176_1_3640 or CP046176_1_4309 | -
3-hydroxyacyl-[acyl-carrier-protein] dehydratase (n-C14:1) | (R)-3-hydroxy-cis-myristol-7-eoyl-[acyl-carrier protein] => H2O + trans-3-cis-7-myristoleoyl-[acyl-carrier protein] | cytosol | 4.2.1.59 | CP046176_1_3335 | -
enoyl-[acyl-carrier-protein] reductase (NADH) (n-C14:1) | H+ + NADH + trans-3-cis-7-myristoleoyl-[acyl-carrier protein] <=> NAD + Tetradecenoyl-ACP | cytosol | 1.3.1.9 | CP046176_1_1691 | -
3-oxoacyl-[acyl-carrier-protein] synthase (n-C16:1) | H+ + Malonyl-acyl-carrierprotein- + Tetradecenoyl-ACP => CO2 + ACP + 3-oxo-cis-palm-9-eoyl-[acyl-carrier protein] | cytosol | 2.3.1.179, 2.3.1.41 | CP046176_1_4310 or CP046176_1_4318 or CP046176_1_4351 | -
3-oxoacyl-[acyl-carrier-protein] reductase (n-C16:1) | H+ + NADPH + 3-oxo-cis-palm-9-eoyl-[acyl-carrier protein] <=> NADP + (R)-3-hydroxy-cis-palm-9-eoyl-[acyl-carrier protein] | cytosol | 1.1.1.100 | CP046176_1_3640 or CP046176_1_4309 | -
3-hydroxyacyl-[acyl-carrier-protein] dehydratase (n-C16:1) | (R)-3-hydroxy-cis-palm-9-eoyl-[acyl-carrier protein] => H2O + trans-3-cis-9-palmitoleoyl-[acyl-carrier protein] | cytosol | 4.2.1.59 | CP046176_1_3335 | -
enoyl-[acyl-carrier-protein] reductase (NADH) (n-C16:1) | H+ + NADH + trans-3-cis-9-palmitoleoyl-[acyl-carrier protein] <=> NAD + Hexadecenoyl-ACP | cytosol | 1.3.1.9 | CP046176_1_1691 | -
3-oxoacyl-[acyl-carrier-protein] synthase (n-C18:1) | H+ + Malonyl-acyl-carrierprotein- + Hexadecenoyl-ACP => CO2 + ACP + 3-oxo-cis-vacc-11-enoyl-[acyl-carrier protein] | cytosol | 2.3.1.179, 2.3.1.41 | CP046176_1_4310 or CP046176_1_4318 or CP046176_1_4351 | -
3-oxoacyl-[acyl-carrier-protein] reductase (n-C18:1) | H+ + NADPH + 3-oxo-cis-vacc-11-enoyl-[acyl-carrier protein] <=> NADP + (R)-3-hydroxy-cis-vacc-11-enoyl-[acyl-carrier protein] | cytosol | 1.1.1.100 | CP046176_1_3640 or CP046176_1_4309 | -
3-hydroxyacyl-[acyl-carrier-protein] dehydratase (n-C18:1) | (R)-3-hydroxy-cis-vacc-11-enoyl-[acyl-carrier protein] => H2O + trans-3-cis-11-vacceoyl-[acyl-carrier protein] | cytosol | 4.2.1.59 | CP046176_1_3335 | -
enoyl-[acyl-carrier-protein] reductase (NADH) (n-C18:1) | H+ + NADH + trans-3-cis-11-vacceoyl-[acyl-carrier protein] <=> NAD + Octadecenoyl-ACP | cytosol | 1.3.1.9 | CP046176_1_1691 | -
b-ketoacyl synthetase (Iso-C14:0) | 12 H+ + 8 NADPH + 4 Malonyl-acyl-carrierprotein- + Iso-C6:0 ACP => 4 CO2 + 4 H2O + 8 NADP + 4 ACP + Iso-C14:0 ACP | cytosol | 2.3.1.179, 2.3.1.41 | CP046176_1_4310 or CP046176_1_4318 or CP046176_1_4351 | -
b-ketoacyl synthetase (Iso-C15:0) | 12 H+ + 8 NADPH + 4 Malonyl-acyl-carrierprotein- + Iso-C7:0 ACP => 4 CO2 + 4 H2O + 8 NADP + 4 ACP + iso-C15:0 ACP | cytosol | 2.3.1.179, 2.3.1.41 | CP046176_1_4310 or CP046176_1_4318 or CP046176_1_4351 | -
b-ketoacyl synthetase (C15:0) | 15 H+ + 10 NADPH + 5 Malonyl-acyl-carrierprotein- + Fatty Acid (n-C5:0 ACP) => 5 CO2 + 5 H2O + 10 NADP + 5 ACP + pentadecanoyl-ACP (n-C15:0ACP) | cytosol | 2.3.1.179, 2.3.1.41 | CP046176_1_4310 or CP046176_1_4318 or CP046176_1_4351 | -
b-ketoacyl synthetase (Iso-C16:0) | 15 H+ + 10 NADPH + 5 Malonyl-acyl-carrierprotein- + Iso-C6:0 ACP => 5 CO2 + 5 H2O + 10 NADP + 5 ACP + Iso-C16:0 ACP | cytosol | 2.3.1.179, 2.3.1.41 | CP046176_1_4310 or CP046176_1_4318 or CP046176_1_4351 | -
b-ketoacyl synthetase (C17:0) | 18 H+ + 12 NADPH + 6 Malonyl-acyl-carrierprotein- + Fatty Acid (n-C5:0 ACP) => 6 CO2 + 6 H2O + 12 NADP + 6 ACP + heptadecanoyl-ACP (n-C17:0ACP) | cytosol | 2.3.1.179, 2.3.1.41 | CP046176_1_4310 or CP046176_1_4318 or CP046176_1_4351 | -